One subsystem of AGORA2 Streptococcus agalactiae CCUG 44077, a genome-scale metabolic model of Streptococcus agalactiae CCUG 44077, version 2.01: 60 reactions and 34 genes.

reaction | equation | compartment | EC | gene rule | PMID
R07384 | CMP + 2 H+ + Plasmenylethanolamine <=> 1-Alkenyl-2-acylglycerol + CDP-ethanolamine(1-) | cytosol | - | mraY [WP_000480020.1] or SAG0070_RS118585 | -
CDP-glycerol polyglycerophosphate glycerophosphotransferase | N-Acetyl-beta-D-mannosaminyl-1,4-N-acetyl-D- glucosaminyldiphosphoundecaprenol + 45 CDPglycerol <=> 45 CMP + 45 H+ + Prenol-45n teichoic acid | cytosol | - | - | -
D-alanine-polyphosphoribitol ligase | 45 D-alanine + 45 ATP + Prenol-45n teichoic acid => 45 AMP + 45 H2O + 45 Diphosphate + Prenol-45n teichoic acid-alanine substituted | cytosol | - | SAG0070_RS116160 and (dltC [WP_000351975.1] or SAG0070_RS116155) and SAG0070_RS116145 and SAG0070_RS116150 | -
Teichoic acid D-alanine substituted export | Peptidoglycan polymer (n-1 subunits) + Prenol-45n teichoic acid-alanine substituted <=> glycerol teichoic acid (n=45), linked, D-ala substituted + Undecaprenyl phosphate | cytosol | - | - | -
UDP-N-acetylglucosamine:undecaprenylphosphate N-acetylglucosamine -1-phosphate transferase | UDP-N-acetyl-alpha-D-glucosamine(2-) + Undecaprenyl phosphate => UMP + Undecaprenyl diphospho N-acetyl-glucosamine | cytosol | 2.7.8.33 | SAG0070_RS113840 | -
Minor teichoic acid synthesis (n=30) | H2O + 30 UDP-N-acetyl-D-galactosamine(2-) + 30 UDPglucose <=> minor teichoic acid (acetylgalactosamine glucose phosphate, n=30) + 30 UDP + 30 UMP | cytosol | - | - | -
phospho-N-acetylmuramoyl-pentapeptide-transferase (gamma-glutamate) | UDP-N-acetylmuramoyl-L-alanyl-gamma-D-glutamyl-L-lysyl-D-alanyl-D-alanine + Undecaprenyl phosphate => Undecaprenyl-diphospho-N-acetylmuramoyl-L-alanyl-gamma-D-glutamyl-L-lysyl-D-alanyl-D-alanine + UMP | cytosol | 2.7.8.13 | SAG0070_RS118585 or mraY [WP_000480020.1] | -
UDP-N-acetylglucosamine-N-acetylmuramyl-(pentapeptide)pyrophosphoryl-undecaprenol N-acetylglucosamine transferase | Undecaprenyl-diphospho-N-acetylmuramoyl-L-alanyl-gamma-D-glutamyl-L-lysyl-D-alanyl-D-alanine + UDP-N-acetyl-alpha-D-glucosamine(2-) => H+ + Undecaprenyl-diphospho-N-acetylmuramoyl-(N-acetylglucosamine)-L-alanyl-gamma-D-glutamyl-L-lysyl-D-alanyl-D-alanine + UDP | cytosol | 2.4.1.227 | SAG0070_RS117785 or QOR44_RS02635 [WP_000516700.1] | -
glutamine synthetase (uaaGgla) | ATP + Ammonium + Undecaprenyl-diphospho-N-acetylmuramoyl-(N-acetylglucosamine)-L-alanyl-gamma-D-glutamyl-L-lysyl-D-alanyl-D-alanine => ADP + H+ + phosphate + Undecaprenyl-diphospho-N-acetylmuramoyl-(N-acetylglucosamine)-L-alanyl-D-isoglutaminyl-L-lysyl-D-alanyl-D-alanine | cytosol | 6.3.1.2 | SAG0070_RS120895 | -
phospho-N-acetylmuramoyl-pentapeptide-transferase (meso-2,6-diaminopimelate) | Undecaprenyl phosphate + UDP-N-acetylmuramoyl-L-alanyl-D-glutamyl-meso-2,6-diaminopimeloyl-D-alanyl-D-alanine => Undecaprenyl-diphospho-N-acetylmuramoyl-L-alanyl-D-glutamyl-meso-2,6-diaminopimeloyl-D-alanyl-D-alanine + UMP | cytosol | 2.7.8.13 | mraY [WP_000480020.1] or SAG0070_RS118585 | -
UDP-N-acetylglucosamine-N-acetylmuramyl-(pentapeptide)pyrophosphoryl-undecaprenol N-acetylglucosamine transferase | UDP-N-acetyl-alpha-D-glucosamine(2-) + Undecaprenyl-diphospho-N-acetylmuramoyl-L-alanyl-D-glutamyl-meso-2,6-diaminopimeloyl-D-alanyl-D-alanine => H+ + Undecaprenyl-diphospho-N-acetylmuramoyl-(N-acetylglucosamine)-L-ala-D-glu-meso-2,6-diaminopimeloyl-D-ala-D-ala + UDP | cytosol | 2.4.1.227 | QOR44_RS02635 [WP_000516700.1] or SAG0070_RS117785 | -
glutamine synthetase (uaagmda) | ATP + Ammonium + Undecaprenyl-diphospho-N-acetylmuramoyl-(N-acetylglucosamine)-L-ala-D-glu-meso-2,6-diaminopimeloyl-D-ala-D-ala => ADP + H+ + phosphate + Undecaprenyl-diphospho-N-acetylmuramoyl-(N-acetylglucosamine)-L-alanyl-D-glutaminyl-meso-2,6-diaminopimeloyl-D-alanyl-D-alanine | cytosol | 6.3.1.2 | SAG0070_RS120895 | -
Peptidoglycan subunit synthesis | Peptidoglycan polymer (n-1 subunits) + H+ + Undecaprenyl-diphospho-N-acetylmuramoyl-(N-acetylglucosamine)-L-ala-D-glu-meso-2,6-diaminopimeloyl-D-ala-D-ala => Peptidoglycan polymer (n subunits) + CO2 + Undecaprenyl diphosphate | cytosol | - | SAG0070_RS119460 or SAG0070_RS115260 or SAG0070_RS118635 | -
undecaprenyl-diphosphatase | H2O + Undecaprenyl diphosphate => H+ + phosphate + Undecaprenyl phosphate | cytosol | 3.6.1.27 | SAG0070_RS113830 or WP_000905327.1 | -
Teichoic acid glucose substituted export | Peptidoglycan polymer (n-1 subunits) + Prenol-45n teichoic acid-glucose substituted <=> glycerol teichoic acid (n=45), linked, glucose substituted + Undecaprenyl phosphate | cytosol | - | - | -
Teichoic acid unsubstituted export | Peptidoglycan polymer (n-1 subunits) + Prenol-45n teichoic acid <=> glycerol teichoic acid (n=45), linked, unsubstituted + Undecaprenyl phosphate | cytosol | - | - | -
Polyglycerol-phosphate alpha-glucosyltransferase | Prenol-45n teichoic acid + 45 UDPglucose <=> 45 H+ + Prenol-45n teichoic acid-glucose substituted + 45 UDP | cytosol | - | - | -
Ethanolamine ammonia-lyase | Ethanolamine => Acetaldehyde + Ammonium | cytosol | 4.3.1.7 | SAG0070_RS121175 or WP_000572887.1 | -
glucosamine-1-phosphate N-acetyltransferase | Acetyl-CoA + D-Glucosamine 1-phosphate => N-Acetyl-D-glucosamine 1-phosphate + CoA + H+ | cytosol | 2.3.1.157 | SAG0070_RS112810 and SAG0070_RS112810 | -
glutamine synthetase (uaaAgld) | ATP + Ammonium + Undecaprenyl-diphospho-N-acetylmuramoyl-(N-acetylglucosamine)-L-alanyl-D-glutamyl-L-lysyl-D-alanyl-D-alanine => ADP + H+ + phosphate + Undecaprenyl-diphospho-N-acetylmuramoyl-(N-acetylglucosamine)-L-alanyl-D-glutaminyl-L-lysyl-D-alanyl-D-alanine | cytosol | 6.3.1.2 | SAG0070_RS120895 | -
Hexadecanoyl(palmitoyl)-glycerol-3-phosphate O-acyltransferase | Glycerol 3-phosphate + fa6coa,Iso-C16:0 CoA Isohexadecanoyl-CoA <=> 1-hexadecanoyl-sn-glycerol 3-phosphate + CoA | cytosol | - | WP_001877125.1 or (SAG0070_RS115065 and SAG0070_RS121055) | -
isoheptadecanoyl-UDP-glucosyltransferase (monoglucosyl) | 1,2-Diisoheptadecanoyl-sn-glycerol + UDPglucose <=> H+ + Monoglucosyl-1,2 diisoheptadecanoylglycerol + UDP | cytosol | - | - | -
isoheptadecanoyl-UDP-glucosyltransferase (diglucosyl) | Monoglucosyl-1,2 diisoheptadecanoylglycerol + UDPglucose <=> Diglucosyl-1,2 diisoheptadecanoylglycerol + H+ + UDP | cytosol | - | - | -
isoheptadecanoyl-lipoteichoic acid synthesis (n=24), linked, unsubstituted | 24 CDPglycerol + Diglucosyl-1,2 diisoheptadecanoylglycerol <=> 24 CMP + 24 H+ + Isoheptadecanoyllipoteichoic acid (n=24), linked, unsubstituted | cytosol | 2.7.8.12 | - | -
Isoheptadecanoyl-lipoteichoic acid synthesis n=24 linked glucose substituted | Isoheptadecanoyllipoteichoic acid (n=24), linked, unsubstituted + 24 UDPglucose <=> 24 H+ + Isoheptadecanoyllipoteichoic acid (n=24), linked, glucose substituted + 24 UDP | cytosol | - | - | -
Isoheptadecanoyl-lipoteichoic acid synthesis n=24 unlinked D-alanine substituted | 24 D-alanine + 24 ATP + Isoheptadecanoyllipoteichoic acid (n=24), linked, unsubstituted => 24 AMP + 24 H2O + Isoheptadecanoyllipoteichoic acid (n=24), linked, D-alanine substituted + 24 Diphosphate | cytosol | - | SAG0070_RS116160 | -
isoheptadecanoyl-lipoteichoic acid synthesis (n=24), linked, N-acetylglucosamine substituted | Isoheptadecanoyllipoteichoic acid (n=24), linked, unsubstituted + 24 UDP-N-acetyl-alpha-D-glucosamine(2-) <=> 24 H+ + Isoheptadecanoyllipoteichoic acid (n=24), linked, N-acetyl-D-glucosamine + 24 UDP | cytosol | 2.7.8.- | SAG0070_RS113840 | -
phosphoglucosamine mutase | D-Glucosamine 1-phosphate <=> D-Glucosamine 6-phosphate | cytosol | 5.4.2.10 | SAG0070_RS112485 or glmM [WP_000521427.1] | -
Stearoyl-glycerol-3-phosphate O-acyltransferase | Glycerol 3-phosphate + Stearoyl-CoA (n-C18:0CoA) => 1-octadecanoyl-sn-glycerol 3-phosphate + CoA | cytosol | - | WP_001877125.1 or (SAG0070_RS121055 and SAG0070_RS115065) | -
Stearoyl-UDP-glucosyltransferase monoglucosyl | 1,2-Diacyl-sn-glycerol (dioctadecanoyl, n-C18:0) + UDPglucose => H+ + Monoglucosyl-1,2 distearoylglycerol + UDP | cytosol | - | - | -
Stearoyl-UDP-glucosyltransferase diglucosyl | Monoglucosyl-1,2 distearoylglycerol + UDPglucose => Diglucosyl-1,2 distearoylglycerol + H+ + UDP | cytosol | - | - | -
stearoyl-lipoteichoic acid synthesis (n=24), linked, unsubstituted | 24 CDPglycerol + Diglucosyl-1,2 distearoylglycerol <=> 24 CMP + 24 H+ + Stearoyllipoteichoic acid (n=24), linked, unsubstituted | cytosol | 2.7.8.12 | - | -
Stearoyl-lipoteichoic acsd synthesis n=24 linked glucose substituted | Stearoyllipoteichoic acid (n=24), linked, unsubstituted + 24 UDPglucose <=> 24 H+ + Stearoyllipoteichoic acid (n=24), linked, glucose substituted + 24 UDP | cytosol | - | - | -
Stearoyl-lipoteichoic acid synthesis n=24 unlinked D-alanine substituted | 24 D-alanine + 24 ATP + Stearoyllipoteichoic acid (n=24), linked, unsubstituted => 24 AMP + 24 H2O + 24 Diphosphate + Stearoyllipoteichoic acid (n=24), linked, D-alanine substituted | cytosol | - | SAG0070_RS116160 | -
stearoyl-lipoteichoic acid synthesis (n=24), linked, N-acetylglucosamine substituted | Stearoyllipoteichoic acid (n=24), linked, unsubstituted + 24 UDP-N-acetyl-alpha-D-glucosamine(2-) <=> 24 H+ + Stearoyllipoteichoic acid (n=24), linked, N-acetyl-D-glucosamine + 24 UDP | cytosol | 2.7.8.- | SAG0070_RS113840 | -
Tetradecanoyl-CoA(myristoyl)-glycerol-3-phosphate O-acyltransferase | Glycerol 3-phosphate + Tetradecanoyl-CoA (n-C14:0CoA) <=> 1-tetradecanoyl-sn-glycerol 3-phosphate + CoA | cytosol | - | WP_001877125.1 or (SAG0070_RS115065 and SAG0070_RS121055) | -
DTDP-4-Dehydrorhamnose 3, 5-Epimerase | dTDP-4-dehydro-6-deoxy-alpha-D-glucose(2-) => dTDP-4-dehydro-6-deoxy-L-mannose(2-) | cytosol | 5.1.3.13 | SAG0070_RS119955 or WP_000139159.1 | -
anteisoheptadecanoyl-lipoteichoic acid synthesis (n=24), linked, unsubstituted | 24 CDPglycerol + Diglucosyl-1,2 dianteisoheptadecanoylglycerol <=> Anteisoheptadecanoyllipoteichoic acid (n=24), linked, unsubstituted + 24 CMP + 24 H+ | cytosol | 2.7.8.12 | - | -
Anteisoheptadecanoyl-lipoteichoic acid synthesis n=24 linked glucose substituted | Anteisoheptadecanoyllipoteichoic acid (n=24), linked, unsubstituted + 24 UDPglucose <=> Anteisoheptadecanoyllipoteichoic acid (n=24), linked, glucose substituted + 24 H+ + 24 UDP | cytosol | - | - | -
Anteisoheptadecanoyl-lipoteichoic acid synthesis n=24 unlinked D-alanine substituted | Anteisoheptadecanoyllipoteichoic acid (n=24), linked, unsubstituted + 24 D-alanine + 24 ATP => Anteisoheptadecanoyllipoteichoic acid (n=24), linked, D-alanine substituted + 24 AMP + 24 H2O + 24 Diphosphate | cytosol | - | SAG0070_RS116160 | -
anteisoheptadecanoyl-lipoteichoic acid synthesis (n=24), linked, N-acetylglucosamine substituted | Anteisoheptadecanoyllipoteichoic acid (n=24), linked, unsubstituted + 24 UDP-N-acetyl-alpha-D-glucosamine(2-) <=> Anteisoheptadecanoyllipoteichoic acid (n=24), linked, N-acetyl-D-glucosamine + 24 H+ + 24 UDP | cytosol | 2.7.8.- | SAG0070_RS113840 | -
Myristoyl-lipoteichoic acid synthesis n=24 unlinked D-alanine substituted | 24 D-alanine + 24 ATP + Myristoyllipoteichoic acid (n=24), linked, unsubstituted => 24 AMP + 24 H2O + Myristoyllipoteichoic acid (n=24), linked, D-alanine substituted + 24 Diphosphate | cytosol | - | SAG0070_RS116160 | -
Palmitoyl-lipoteichoic acid synthesis n=24 unlinked D-alanine substituted | 24 D-alanine + 24 ATP + Palmitoyllipoteichoic acid (n=24), linked, unsubstituted => 24 AMP + 24 H2O + Palmitoyllipoteichoic acid (n=24), linked, D-alanine substituted + 24 Diphosphate | cytosol | - | SAG0070_RS116160 | -
Anteisopentadecanoyl-lipoteichoic acid synthesis n=24 unlinked D-alanine substituted | Anteisopentadecanoyllipoteichoic acid (n=24), linked, unsubstituted + 24 D-alanine + 24 ATP => Anteisopentadecanoyllipoteichoic acid (n=24), linked, D-alanine substituted + 24 AMP + 24 H2O + 24 Diphosphate | cytosol | - | SAG0070_RS116160 | -
Isotetradecanoyl-lipoteichoic acid synthesis n=24 unlinked D-alanine substituted | 24 D-alanine + 24 ATP + Isotetradecanoyllipoteichoic acid (n=24), linked, unsubstituted => 24 AMP + 24 H2O + Isotetradecanoyllipoteichoic acid (n=24), linked, D-alanine substituted + 24 Diphosphate | cytosol | - | SAG0070_RS116160 | -
Isopentadecanoyl-lipoteichoic acid synthesis n=24 unlinked D-alanine substituted | 24 D-alanine + 24 ATP + Isopentadecanoyllipoteichoic acid (n=24), linked, unsubstituted => 24 AMP + 24 H2O + Isopentadecanoyllipoteichoic acid (n=24), linked, D-alanine substituted + 24 Diphosphate | cytosol | - | SAG0070_RS116160 | -
Isohexadecanoyl-lipoteichoic acid synthesis n=24 unlinked D-alanine substituted | 24 D-alanine + 24 ATP + Isohexadecanoyllipoteichoic acid (n=24), linked, unsubstituted => 24 AMP + 24 H2O + Isohexadecanoyllipoteichoic acid (n=24), linked, D-alanine substituted + 24 Diphosphate | cytosol | - | SAG0070_RS116160 | -
myristoyl-lipoteichoic acid synthesis (n=24), linked, N-acetylglucosamine substituted | Myristoyllipoteichoic acid (n=24), linked, unsubstituted + 24 UDP-N-acetyl-alpha-D-glucosamine(2-) <=> 24 H+ + Myristoyllipoteichoic acid (n=24), linked, N-acetyl-D-glucosamine + 24 UDP | cytosol | 2.7.8.- | SAG0070_RS113840 | -
palmitoyl-lipoteichoic acid synthesis (n=24), linked, N-acetylglucosamine substituted | Palmitoyllipoteichoic acid (n=24), linked, unsubstituted + 24 UDP-N-acetyl-alpha-D-glucosamine(2-) <=> 24 H+ + Palmitoyllipoteichoic acid (n=24), linked, N-acetyl-D-glucosamine + 24 UDP | cytosol | 2.7.8.- | SAG0070_RS113840 | -
anteisopentadecanoyl-lipoteichoic acid synthesis (n=24), linked, N-acetylglucosamine substituted | Anteisopentadecanoyllipoteichoic acid (n=24), linked, unsubstituted + 24 UDP-N-acetyl-alpha-D-glucosamine(2-) <=> Anteisopentadecanoyllipoteichoic acid (n=24), linked, N-acetyl-D-glucosamine + 24 H+ + 24 UDP | cytosol | 2.7.8.- | SAG0070_RS113840 | -
isotetradecanoyl-lipoteichoic acid synthesis (n=24), linked, N-acetylglucosamine substituted | Isotetradecanoyllipoteichoic acid (n=24), linked, unsubstituted + 24 UDP-N-acetyl-alpha-D-glucosamine(2-) <=> 24 H+ + Isotetradecanoyllipoteichoic acid (n=24), linked, N-acetyl-D-glucosamine + 24 UDP | cytosol | 2.7.8.- | SAG0070_RS113840 | -
isopentadecanoyl-lipoteichoic acid synthesis (n=24), linked, N-acetylglucosamine substituted | Isopentadecanoyllipoteichoic acid (n=24), linked, unsubstituted + 24 UDP-N-acetyl-alpha-D-glucosamine(2-) <=> 24 H+ + Isopentadecanoyllipoteichoic acid (n=24), linked, N-acetyl-D-glucosamine + 24 UDP | cytosol | 2.7.8.- | SAG0070_RS113840 | -
isohexadecanoyl-lipoteichoic acid synthesis (n=24), linked, N-acetylglucosamine substituted | Isohexadecanoyllipoteichoic acid (n=24), linked, unsubstituted + 24 UDP-N-acetyl-alpha-D-glucosamine(2-) <=> 24 H+ + Isohexadecanoyllipoteichoic acid (n=24), linked, N-acetyl-D-glucosamine + 24 UDP | cytosol | 2.7.8.- | SAG0070_RS113840 | -
UDP-N-acetylenolpyruvoylglucosamine reductase | H+ + NADPH + UDP-N-acetyl-3-O-(1-carboxyvinyl)-D-glucosamine => NADP+ + UDP-N-acetylmuramate | cytosol | 1.1.1.158 | SAG0070_RS114830 or murB [WP_000598027.1] | -
UDP-N-acetylmuramoyl-L-alanine synthetase | L-alanine + ATP + UDP-N-acetylmuramate => ADP + H+ + phosphate + UDP-N-acetylmuramoyl-L-alanine | cytosol | 6.3.2.8 | SAG0070_RS120150 | -
UDP-N-acetylmuramoyl-L-alanyl-D-glutamate synthetase | ATP + D-Glutamate + UDP-N-acetylmuramoyl-L-alanine => ADP + H+ + phosphate + UDP-N-acetylmuramoyl-L-alanyl-D-glutamate | cytosol | 6.3.2.9 | SAG0070_RS117790 or murD [WP_000849681.1] | -
UDP-N-acetylmuramoyl-L-alanyl-D-glutamate:L-lysine ligase | ATP + L-lysine + UDP-N-acetylmuramoyl-L-alanyl-D-glutamate <=> ADP + H+ + phosphate + UDP-N-acetylmuramoyl-L-alanyl-alpha-D-glutamyl-L-lysine | cytosol | - | QOR44_RS02240 [WP_000412414.1] or SAG0070_RS118870 | -
UDP-N-acetylmuramoyl-L-alanyl-D-glutamyl-meso-2,6-diaminopimelate synthetase | meso-2,6-Diaminoheptanedioate + ATP + UDP-N-acetylmuramoyl-L-alanyl-D-glutamate => ADP + H+ + phosphate + UDP-N-acetylmuramoyl-L-alanyl-D-gamma-glutamyl-meso-2,6-diaminopimelate | cytosol | 6.3.2.13 | - | -
UDP-N-acetylmuramoyl-L-alanyl-D-glutamyl-meso-2,6-diaminopimeloyl-D-alanyl-D-alanine synthetase | D-Alanyl-D-alanine + ATP + UDP-N-acetylmuramoyl-L-alanyl-D-gamma-glutamyl-meso-2,6-diaminopimelate => ADP + H+ + phosphate + UDP-N-acetylmuramoyl-L-alanyl-D-glutamyl-meso-2,6-diaminopimeloyl-D-alanyl-D-alanine | cytosol | 6.3.2.15 | - | -
Undecaprenyl diphosphate synthase | Farnesyl diphosphate + 8 Isopentenyl diphosphate => 8 Diphosphate + Undecaprenyl diphosphate | cytosol | 2.5.1.31 | SAG0070_RS115625 | -

Subsystem: Cell wall biosynthesis